Core_model_1_0_0_alpha (Subasree514/Flux_Simulations): L-glutamate degradation XI
Organism: an organism or community that the file does not name
4 reactions.

- 4-AMINO-BUTYRATE + 2-KETOGLUTARATE → SUCC-S-ALD + L-Glutamate in the mitochondrion. GABATRANSAM-RXN:4-aminobutyrate aminotransferase (EC 2.6.1.19), no gene assigned.
- H2O + SUCC-S-ALD + NAD → 2 H+ + NADH + Succinate in the mitochondrion. SUCCINATE-SEMIALDEHYDE-DEHYDROGENASE-RXN:Succinate-semialdehyde dehydrogenase (EC 1.2.1.24), no gene assigned.
- L-Glutamate + H+ → 4-AMINO-BUTYRATE + CARBON-DIOXIDE in the cytoplasm. GLUTDECARBOX-RXN:Glutamate decarboxylase (EC 4.1.1.15), no gene assigned.
- 4-AMINO-BUTYRATE + Pyruvate → L-ALPHA-ALANINE + SUCC-S-ALD in the mitochondrion. RXN-6902:NIL (EC 2.6.1.19), no gene assigned.